One subsystem of Path2Models BMID000000142721, a genome-scale metabolic model of Burkholderia pseudomallei 1026b: 7 reactions and 7 genes.
The model assigns no subsystems; reactions are grouped by the KEGG pathway of their KEGG reaction, so a group may be only a fragment of its pathway. Arrows are two-way because the pipeline did not curate directions.

1. acetaldehyde:NAD+ oxidoreductase (CoA-acetylating), EC 1.2.1.10
   H(+) + NADH(2-) + acetyl-CoA(4-) ⇌ CoA + acetaldehyde + NAD(+)  (intracellular)
   Genes: BP1026B_II1938

2. 4-hydroxy-2-oxopentanoate pyruvate-lyase (acetaldehyde-forming), EC 4.1.3.39
   pyruvate + acetaldehyde ⇌ 4-hydroxy-2-oxopentanoate  (intracellular)
   Genes: BP1026B_II1937

3. biphenyl,NADH2:oxygen oxidoreductase (2,3-hydroxylating), EC 1.14.12.18
   H(+) + NADH(2-) + biphenyl + dioxygen ⇌ (1S,2R)-3-phenylcyclohexa-3,5-diene-1,2-diol + NAD(+)  (intracellular)
   Genes: BP1026B_II0981 or BP1026B_II0993 or BP1026B_II2024 or BP1026B_II2025

4. biphenyl,NADH:oxygen oxidoreductase (2,3-hydroxylating), EC 1.14.12.18
   H(+) + biphenyl + dioxygen + NADPH ⇌ (1S,2R)-3-phenylcyclohexa-3,5-diene-1,2-diol + NADP(+)  (intracellular)
   Genes: BP1026B_II0981 or BP1026B_II0993 or BP1026B_II2024 or BP1026B_II2025

5. R05262, EC 1.14.12.18
   H(+) + dioxygen + NADPH + 4-chlorobiphenyl ⇌ NADP(+) + (1S,2R)-3-(4-chlorophenyl)cyclohexa-3,5-diene-1,2-diol  (intracellular)
   Genes: BP1026B_II0981 or BP1026B_II0993 or BP1026B_II2024 or BP1026B_II2025

6. biphenyl,NADH:oxygen oxidoreductase (2,3-hydroxylating), EC 1.14.12.18
   H(+) + NADH(2-) + dioxygen + 4-chlorobiphenyl ⇌ (1S,2R)-3-(4-chlorophenyl)cyclohexa-3,5-diene-1,2-diol + NAD(+)  (intracellular)
   Genes: BP1026B_II0981 or BP1026B_II0993 or BP1026B_II2024 or BP1026B_II2025

7. R03966, EC 5.3.2.-, 5.3.2.6
   (3E)-2-oxohex-3-enedioate ⇌ (3E)-2-oxohex-3-enedioate  (intracellular)
   Genes: BP1026B_II1921

Subsystem: Dioxin degradation